One subsystem of Gut microbiome atlas model msp_0968c, a genome-scale metabolic model of Veillonella magna (metagenomic species pangenome msp_0968c): 4 reactions.
The model file names no subsystems; reactions are grouped by the subsystem or pathway that their identifiers have in BiGG, VMH, KEGG or MetaCyc, so a group may be only a fragment of its pathway.

1. Biotin:CoA ligase (AMP-forming), EC 6.2.1.11, 6.3.4.9, 6.3.4.10, 6.3.4.11, 6.3.4.15
   PPi + Biotinyl-5-AMP => ATP + H+ + BIOT  (cytosol)

2. 6-Carboxyhexanoyl-CoA:L-alanine C-carboxyhexanoyltransferase, EC 2.3.1.47
   L-Alanine + H+ + Pimeloyl-CoA => CoA + CO2 + 8-Amino-7-oxononanoate  (cytosol)

3. S-Adenosyl-L-methionine:8-amino-7-oxononanoate aminotransferase, EC 2.6.1.62
   7-8-Diaminononanoate + S-Adenosyl-4-methylthio-2-oxobutanoate => S-Adenosyl-L-methionine + 8-Amino-7-oxononanoate  (cytosol)

4. Biotinyl-5'-AMP:apo-[carboxylase] ligase (AMP-forming), EC 6.3.4.9, 6.3.4.10, 6.3.4.11, 6.3.4.15
   Biotinyl-5-AMP + Apo-[carboxylase] => AMP + Holo-[carboxylase]  (cytosol)

Subsystem: Biotin metabolism